Nucleotide Salvage Pathway in an organism or community that the file does not name
Subsystem of bg11-EX_photon_e478.046-treatment_4h_36Context_Model (extrevaro/e-merlin), a genome-scale metabolic model of an organism or community that the file does not name. It holds 31 reactions and 25 genes.
The model file names no subsystems; reactions are grouped by the subsystem or pathway that their identifiers have in BiGG, VMH, KEGG or MetaCyc, so a group may be only a fragment of its pathway.

- ATP C10H12N5O13P3 → Diphosphate + CAMP C10H11N5O6P in the cytosol. Adenylate cyclase (EC 4.6.1.1), encoded by SGL_RS03900 or SGL_RS08340 or SGL_RS08610.
- H2O + ADPribose C15H21N5O14P2 → Alpha-D-Ribose 5-phosphate + 2 H+ + AMP C10H12N5O7P in the cytosol. ADPribose diphosphatase (EC 3.6.1.13), encoded by SGL_RS02230 or SGL_RS05525.
- ATP C10H12N5O13P3 + AMP C10H12N5O7P ⇌ 2 ADP C10H12N5O10P2 in the cytosol. Adenylate kinase (EC 2.7.4.3), encoded by SGL_RS02195 or SGL_RS05755.
- H2O + H+ + Cytosine → Ammonium + Uracil in the cytosol. Cytosine deaminase (EC 3.5.4.1), encoded by SGL_RS06770.
- 5-Phospho-alpha-D-ribose 1-diphosphate + Uracil → Diphosphate + UMP C9H11N2O9P in the cytosol. Uracil phosphoribosyltransferase (EC 2.4.2.9), encoded by SGL_RS02850 or SGL_RS14540.
- ATP C10H12N5O13P3 + UMP C9H11N2O9P ⇌ ADP C10H12N5O10P2 + UDP C9H11N2O12P2 in the cytosol. UMP kinase (EC 2.7.4.14, 2.7.4.22, 2.7.4.4), encoded by SGL_RS10105 or SGL_RS12175.
- H+ + Phosphoenolpyruvate + UDP C9H11N2O12P2 → Pyruvate + UTP C9H11N2O15P3 in the cytosol. Pyruvate kinase(2) (EC 2.7.1.40), encoded by SGL_RS07035 or SGL_RS15640.
- H2O + UTP C9H11N2O15P3 → H+ + Diphosphate + UMP C9H11N2O9P in the cytosol. Nucleoside triphosphate pyrophosphorylase (utp) (EC 3.6.1.8, 3.6.1.9), encoded by SGL_RS04290.
- UDP C9H11N2O12P2 + Reduced thioredoxin → H2O + DUDP C9H11N2O11P2 + Oxidized thioredoxin in the cytosol. Ribonucleoside-diphosphate reductase (UDP) (EC 1.17.4.1), encoded by SGL_RS04290.
- ATP C10H12N5O13P3 + DUMP C9H11N2O8P ⇌ ADP C10H12N5O10P2 + DUDP C9H11N2O11P2 in the cytosol. Uridylate kinase (dUMP) (EC 2.7.4.13, 2.7.4.4, 2.7.4.9), encoded by SGL_RS12945.
- GTP C10H12N5O14P3 → Diphosphate + 3',5'-Cyclic GMP in the cytosol. Guanylate cyclase (EC 4.6.1.1, 4.6.1.2), encoded by SGL_RS03900 or SGL_RS08340 or SGL_RS08610.
- ATP C10H12N5O13P3 + H+ + Nicotinate D-ribonucleotide ⇌ Diphosphate + Deamino-NAD+ in the cytosol. Nicotinate-nucleotide adenylyltransferase (EC 2.7.7.1, 2.7.7.18), encoded by SGL_RS05460 or SGL_RS16030.
- Phosphate + Adenosine ⇌ Adenine + Alpha-D-Ribose 1-phosphate in the cytosol. Purine-nucleoside phosphorylase (Adenosine) (EC 2.4.2.1), no gene assigned.
- Adenine + 5-Phospho-alpha-D-ribose 1-diphosphate → Diphosphate + AMP C10H12N5O7P in the cytosol. Adenine phosphoribosyltransferase (EC 2.4.2.7, 2.4.2.8), encoded by SGL_RS09235.
- ATP C10H12N5O13P3 + Thymidine C10H14N2O5 → ADP C10H12N5O10P2 + H+ + DTMP C10H13N2O8P in the cytosol. Thymidine kinase (ATP:thymidine) (EC 2.7.1.145, 2.7.1.21), encoded by SGL_RS12945.
- ATP C10H12N5O13P3 + DTMP C10H13N2O8P ⇌ ADP C10H12N5O10P2 + DTDP C10H13N2O11P2 in the cytosol. DTMP kinase (EC 2.7.4.12, 2.7.4.13, 2.7.4.9), encoded by SGL_RS12945.
- ATP C10H12N5O13P3 + DTDP C10H13N2O11P2 ⇌ ADP C10H12N5O10P2 + DTTP C10H13N2O14P3 in the cytosol. Nucleoside-diphosphate kinase (ATP:dTDP) (EC 2.7.4.6), encoded by SGL_RS12365.
- 5,10-Methylenetetrahydrofolate + DUMP C9H11N2O8P → 7,8-Dihydrofolate + DTMP C10H13N2O8P in the cytosol. Thymidylate synthase (EC 2.1.1.45), encoded by SGL_RS04435.
- H+ + GDP C10H12N5O11P2 + Phosphoenolpyruvate → GTP C10H12N5O14P3 + Pyruvate in the cytosol. Pyruvate kinase(3) (EC 2.7.1.40), encoded by SGL_RS07035 or SGL_RS15640.
- GDP C10H12N5O11P2 + Reduced thioredoxin → H2O + DGDP C10H12N5O10P2 + Oxidized thioredoxin in the cytosol. Ribonucleoside-diphosphate reductase (GDP) (EC 1.17.4.1), encoded by SGL_RS10995 and SGL_RS18250.
- ATP C10H12N5O13P3 + DGDP C10H12N5O10P2 ⇌ ADP C10H12N5O10P2 + DGTP C10H12N5O13P3 in the cytosol. Nucleoside-diphosphate kinase (ATP:dGDP) (EC 2.7.4.6), encoded by SGL_RS12365.
- H2O + DGTP C10H12N5O13P3 → Inorganic triphosphate + Deoxyguanosine in the cytosol. Nucleoside triphosphate tripolyhydrolase (EC 3.1.5.1), encoded by SGL_RS14375.
- ADP C10H12N5O10P2 + Reduced thioredoxin → H2O + DADP C10H12N5O9P2 + Oxidized thioredoxin in the cytosol. Ribonucleoside-diphosphate reductase (ADP) (EC 1.17.4.1), encoded by SGL_RS10995 and SGL_RS18250.
- ATP C10H12N5O13P3 + DADP C10H12N5O9P2 ⇌ ADP C10H12N5O10P2 + DATP C10H12N5O12P3 in the cytosol. Nucleoside-diphosphate kinase (ATP:dADP) (EC 2.7.4.6), encoded by SGL_RS12365.
- H2O + GTP C10H12N5O14P3 → GMP C10H12N5O8P + H+ + Diphosphate in the cytosol. Nucleoside triphosphate pyrophosphorylase (gtp) (EC 3.6.1.-, 3.6.1.8, 3.6.1.9), encoded by SGL_RS10995 and SGL_RS18250.
- ATP C10H12N5O13P3 + GMP C10H12N5O8P ⇌ ADP C10H12N5O10P2 + GDP C10H12N5O11P2 in the cytosol. Guanylate kinase (GMP:ATP) (EC 2.7.4.8), encoded by SGL_RS02240.
- ATP C10H12N5O13P3 + CMP C9H12N3O8P ⇌ ADP C10H12N5O10P2 + CDP C9H12N3O11P2 in the cytosol. Cytidylate kinase (CMP) (EC 2.7.4.14, 2.7.4.25), encoded by SGL_RS10105.
- H+ + CDP C9H12N3O11P2 + Phosphoenolpyruvate → Pyruvate + CTP C9H12N3O14P3 in the cytosol. Pyruvate kinase(4) (EC 2.7.1.40), encoded by SGL_RS07035 or SGL_RS15640.
- H2O + CTP C9H12N3O14P3 → H+ + Diphosphate + CMP C9H12N3O8P in the cytosol. Nucleoside triphosphate pyrophosphorylase (ctp) (EC 3.6.1.65, 3.6.1.8, 3.6.1.9), encoded by SGL_RS04290.
- CDP C9H12N3O11P2 + Reduced thioredoxin → H2O + DCDP C9H12N3O10P2 + Oxidized thioredoxin in the cytosol. Ribonucleoside-diphosphate reductase (CDP) (EC 1.17.4.1), encoded by SGL_RS10995 and SGL_RS18250.
- ATP C10H12N5O13P3 + DCDP C9H12N3O10P2 ⇌ ADP C10H12N5O10P2 + DCTP C9H12N3O13P3 in the cytosol. Nucleoside-diphosphate kinase (ATP:dCDP) (EC 2.7.4.6), encoded by SGL_RS12365.

Genes: SGL_RS03900, SGL_RS08340, SGL_RS08610, SGL_RS02230, SGL_RS05525, SGL_RS12945, SGL_RS02195, SGL_RS05755, SGL_RS09235, SGL_RS06770, SGL_RS10105, SGL_RS02240, SGL_RS05460, SGL_RS16030, SGL_RS12365, SGL_RS14375, SGL_RS04435, SGL_RS12175, SGL_RS07035, SGL_RS15640, SGL_RS10995, SGL_RS18250, SGL_RS04290, SGL_RS02850, SGL_RS14540